One subsystem of PR_SR_Cellulose (itsamit/BovineGut), a genome-scale metabolic model of an organism or community that the file does not name: 25 reactions and 10 genes.
The model file names no subsystems; reactions are grouped by the subsystem or pathway that their identifiers have in BiGG, VMH, KEGG or MetaCyc, so a group may be only a fragment of its pathway.

1. 3-Isopropylmalate hydro-lyase, EC 4.2.1.33
   3-Isopropylmalate ⇌ 2-Isopropylmaleate + H2O  (c0sr)
   Genes: fig|6666666.1104745.peg.2853 or fig|6666666.1104745.peg.2852 or ((fig|6666666.1104745.peg.2852) and (fig|6666666.1104745.peg.2853))

2. 2-Isopropylmalate hydro-lyase, EC 4.2.1.33
   2-Isopropylmalate ⇌ H2O + 2-Isopropylmaleate  (c0sr)
   Genes: fig|6666666.1104745.peg.2853 or fig|6666666.1104745.peg.2852 or ((fig|6666666.1104745.peg.2853) and (fig|6666666.1104745.peg.2852))

3. 3-Isopropylmalate:NAD+ oxidoreductase, EC 1.1.1.85
   NAD + 3-Isopropylmalate ⇌ 2-isopropyl-3-oxosuccinate + NADH + H+  (c0sr)
   Genes: fig|6666666.1104745.peg.2854 or fig|6666666.1104745.peg.2854

4. 2-Oxo-4-methyl-3-carboxypentanoate decarboxylation
   H+ + 2-isopropyl-3-oxosuccinate → 4MOP + CO2  (c0sr)
   Genes: fig|6666666.1104745.peg.2854

5. 2 3 Dihydroxy 3 methylpentanoate hydro lyase, EC 4.2.1.9
   2,3-Dihydroxy-3-methylvalerate → H2O + 3MOP  (c0sr)
   Genes: fig|6666666.1104745.peg.2449

6. 2R 3S 3 methylmalate NAD plus oxidoreductase, EC 1.1.1.85
   NADH + CO2 + 2-Oxobutyrate ⇌ D-erythro-3-Methylmalate + NAD  (c0sr)
   Genes: fig|6666666.1104745.peg.2854

7. pyruvate:pyruvate acetaldehydetransferase (decarboxylating), EC 2.2.1.6, 4.1.3.18
   2 Pyruvate + H+ → (2S)-2-hydroxy-2-methyl-3-oxobutanoate + CO2  (c0sr)

8. (R)-2,3-Dihydroxy-3-methylbutanoate hydro-lyase, EC 4.2.1.9
   (2R)-2,3-dihydroxy-3-methylbutanoate → H2O + 3-Methyl-2-oxobutanoate  (c0sr)

9. acetyl CoA 3 methyl 2 oxobutanoate C acetyltransferase thioester hydrolysing carboxymethyl forming, EC 2.3.3.13, 4.1.3.12
   H2O + Acetyl-CoA + 3-Methyl-2-oxobutanoate → 2-Isopropylmalate + CoA + H+  (c0sr)
   Genes: fig|6666666.1104745.peg.1400

10. (S)-2-Aceto-2-hydroxybutanoate:NADP+ oxidoreductase (isomerizing), EC 1.1.1.86, 5.4.99.3
   2-Aceto-2-hydroxybutanoate ⇌ (R)-3-Hydroxy-3-methyl-2-oxopentanoate  (c0sr)

11. (R)-2,3-Dihydroxy-3-methylpentanoate:NADP+ oxidoreductase (isomerizing), EC 1.1.1.86
   NADP + 2,3-Dihydroxy-3-methylvalerate ⇌ NADPH + H+ + (R)-3-Hydroxy-3-methyl-2-oxopentanoate  (c0sr)

12. acetyl CoA 3 methyl 2 oxobutanoate C acetyltransferase thioester hydrolysing carboxymethyl forming, EC 2.3.3.13, 4.1.3.12
   H2O + Acetyl-CoA + 3-Methyl-2-oxobutanoate → 2-Isopropylmalate + CoA + H+  (c0pr)
   Genes: fig|6666666.670881.peg.756

13. 2-Isopropylmalate hydro-lyase, EC 4.2.1.33
   2-Isopropylmalate ⇌ H2O + 2-Isopropylmaleate  (c0pr)
   Genes: fig|6666666.670881.peg.758 or fig|6666666.670881.peg.757 or (fig|6666666.670881.peg.757 and fig|6666666.670881.peg.758)

14. 3-Isopropylmalate hydro-lyase, EC 4.2.1.33
   3-Isopropylmalate ⇌ 2-Isopropylmaleate + H2O  (c0pr)
   Genes: fig|6666666.670881.peg.758 or fig|6666666.670881.peg.757 or (fig|6666666.670881.peg.758 and fig|6666666.670881.peg.757)

15. 3-Isopropylmalate:NAD+ oxidoreductase, EC 1.1.1.85
   NAD + 3-Isopropylmalate ⇌ 2-isopropyl-3-oxosuccinate + NADH + H+  (c0pr)
   Genes: fig|6666666.670881.peg.760 or fig|6666666.670881.peg.760

16. 2-Oxo-4-methyl-3-carboxypentanoate decarboxylation
   H+ + 2-isopropyl-3-oxosuccinate → 4MOP + CO2  (c0pr)
   Genes: fig|6666666.670881.peg.760

17. 2 3 Dihydroxy 3 methylpentanoate hydro lyase, EC 4.2.1.9
   2,3-Dihydroxy-3-methylvalerate → H2O + 3MOP  (c0pr)
   Genes: fig|6666666.670881.peg.1139

18. 2R 3S 3 methylmalate NAD plus oxidoreductase, EC 1.1.1.85
   NADH + CO2 + 2-Oxobutyrate ⇌ D-erythro-3-Methylmalate + NAD  (c0pr)
   Genes: fig|6666666.670881.peg.760

19. rxn02751
   H2O + Citraconate ⇌ D-erythro-3-Methylmalate  (c0pr)

20. rxn05109, EC 2.3.1.182
   H2O + Pyruvate + Acetyl-CoA → D-Citramalate + CoA + H+  (c0pr)

21. (R)-2-Methylmalate hydro-lyase, EC 4.2.1.35
   D-Citramalate ⇌ Citraconate + H2O  (c0pr)

22. pyruvate:2-oxobutanoate acetaldehydetransferase (decarboxylating), EC 2.2.1.6
   Pyruvate + H+ + 2-Oxobutyrate → CO2 + 2-Aceto-2-hydroxybutanoate  (c0pr)

23. (S)-2-Aceto-2-hydroxybutanoate:NADP+ oxidoreductase (isomerizing), EC 1.1.1.86, 5.4.99.3
   2-Aceto-2-hydroxybutanoate ⇌ (R)-3-Hydroxy-3-methyl-2-oxopentanoate  (c0pr)

24. R)-2,3-Dihydroxy-3-methylpentanoate:NADP+ oxidoreductase (isomerizing), EC 1.1.1.86
   NADP + 2,3-Dihydroxy-3-methylvalerate ⇌ NADPH + H+ + (R)-3-Hydroxy-3-methyl-2-oxopentanoate  (c0pr)

25. (R)-2,3-Dihydroxy-3-methylbutanoate:NADP+ oxidoreductase (isomerizing), EC 1.1.1.86
   NADP + 2,3-Dihydroxy-isovalerate ⇌ NADPH + H+ + 2-Oxo-3-hydroxyisovalerate  (c0pr)

Genes: fig|6666666.1104745.peg.1400, fig|6666666.1104745.peg.2853, fig|6666666.1104745.peg.2852, fig|6666666.1104745.peg.2854, fig|6666666.1104745.peg.2449, fig|6666666.670881.peg.756, fig|6666666.670881.peg.758, fig|6666666.670881.peg.757, fig|6666666.670881.peg.760, fig|6666666.670881.peg.1139

Subsystem: Valine, leucine and isoleucine biosynthesis